Lactobacillus plantarum strain RI-505 (Tjmoutinho/Lactobacillus): Starch and sucrose metabolism
Organism: Lactiplantibacillus plantarum
8 reactions and 13 genes.
The model file names no subsystems; reactions are grouped by the subsystem or pathway that their identifiers have in BiGG, VMH, KEGG or MetaCyc, so a group may be only a fragment of its pathway.

reaction | equation | compartment | EC | gene rule | PMID
rxn00695_c: ATP:alpha-D-glucose-1-phosphate adenylyltransferase | ATP + Glucose-1-phosphate ⇌ PPi + ADPglucose | cytosol | 2.7.7.27 | 1590_._381_._peg_._2806 and 1590_._381_._peg_._2807 | -
rxn01966_c: alpha,alpha-Trehalose:orthophosphate beta-D-glucosyltransferase | Phosphate + TRHL ⇌ D-Glucose + beta-D-Glucose 1-phosphate | cytosol | 2.4.1.64 | 1590_._381_._peg_._140 or 1590_._381_._peg_._903 | -
rxn01132_c: Maltose:phosphate 1-beta-D-glucosyltransferase | Phosphate + Maltose ⇌ D-Glucose + beta-D-Glucose 1-phosphate | cytosol | 2.4.1.8 | 1590_._381_._peg_._140 or 1590_._381_._peg_._903 | -
rxn00606_c: alpha,alpha-Trehalose-6-phosphate phosphoglucohydrolase | H2O + Trehalose 6-phosphate ⇌ D-Glucose + D-glucose-6-phosphate | cytosol | 3.2.1.122, 3.2.1.93 | 1590_._381_._peg_._1636 or 1590_._381_._peg_._2512 | -
rxn05746_c: Maltodextrin glucosidase (maltotriose) | H2O + Amylotriose ⇌ D-Glucose + Maltose | cytosol | 2.4.1.8, 3.2.1.20 | 1590_._381_._peg_._896 or 1590_._381_._peg_._911 or 1590_._381_._peg_._914 | -
rxn00022_c: maltose glucohydrolase | H2O + Maltose → 2 D-Glucose | cytosol | 3.2.1.20 | (1590_._381_._peg_._896 or 1590_._381_._peg_._911 or 1590_._381_._peg_._914) or 1590_._381_._peg_._2702 | -
rxn01967_c: beta-D-Glucose 1-phosphate 1,6-phosphomutase | beta-D-Glucose 1-phosphate ⇌ beta-D-Glucose 6-phosphate | cytosol | 5.4.2.6 | (1590_._381_._peg_._2814 or 1590_._381_._peg_._2842) or (1590_._381_._peg_._2814 or 1590_._381_._peg_._2842) | -
rxn01215_c: 3-phospho-D-glyceroyl-phosphate:alpha-D-glucose-1-phosphate 6-phosphotransferase | H+ + Glucose-1-phosphate + 1,3-Bisphospho-D-glycerate ⇌ 3-Phosphoglycerate + alpha-D-glucose-1,6-biphosphate | cytosol | 2.7.1.106 | 1590_._381_._peg_._2408 | -

Genes: 1590_._381_._peg_._896, 1590_._381_._peg_._911, 1590_._381_._peg_._914, 1590_._381_._peg_._2702, 1590_._381_._peg_._2806, 1590_._381_._peg_._2807, 1590_._381_._peg_._140, 1590_._381_._peg_._903, 1590_._381_._peg_._2408, 1590_._381_._peg_._2814, 1590_._381_._peg_._2842, 1590_._381_._peg_._1636, 1590_._381_._peg_._2512